One subsystem of Model Exported from COBRA Toolbox (emilpaulitz/PCM), a genome-scale metabolic model of an organism or community that the file does not name: 7 reactions and 26 genes.

1. D-Fructose-1,6-bisphosphate 1-phosphohydrolase, EC 3.1.3.11
   H2O, water + Fructose 1,6-bisphosphate -> Orthophosphate + 2 H+, proton + D-Fructose 6-phosphate  (chloroplast)
   Genes: lcl_NC_033800.1_prot_XP_020274185.1_75

2. D-glyceraldehyde-3-phosphate:NAD+ oxidoreductase (phosphorylating), EC 1.2.1.12, 1.2.1.59
   NAD+ + Orthophosphate + Glyceraldehyde 3-phosphate <-> NADH + H+, proton + 3-Phospho-D-glyceroyl phosphate  (chloroplast)
   Genes: LOC109821548 or lcl_NC_033799.1_prot_XP_020269837.1_207 or lcl_NC_033801.1_prot_XP_020243318.1_2765

3. D-fructose-1,6-bisphosphate D-glyceraldehyde-3-phosphate-lyase (glycerone-phosphate-forming), EC 4.1.2.13
   Fructose 1,6-bisphosphate <-> 4 H+, proton + Dihydroxyacetone phosphate + Glyceraldehyde 3-phosphate  (chloroplast)
   Genes: LOC109823730 or LOC109829034 or LOC109830359 or lcl_NC_033794.1_prot_XP_020251673.1_3302 or lcl_NC_033795.1_prot_XP_020253196.1_1027 or lcl_NC_033799.1_prot_XP_020269693.1_987 or lcl_NC_033802.1_prot_XP_020245675.1_1168

4. ATP:3-phospho-D-glycerate 1-phosphotransferase, EC 2.7.2.3
   Adenosine 5-triphosphate + 3-Phosphoglycerate <-> Adenosine 5-diphosphate + 3-Phospho-D-glyceroyl phosphate  (chloroplast)
   Genes: LOC109833408 or lcl_NC_033796.1_prot_XP_020256647.1_1484 or lcl_NC_033796.1_prot_XP_020256648.1_1485 or lcl_NC_033800.1_prot_XP_020274886.1_4562

5. alpha-D-Glucose 6-phosphate ketol-isomerase, EC 5.3.1.9
   alpha-D-Glucose 6-phosphate <-> D-Fructose 6-phosphate  (chloroplast)
   Genes: LOC109832829 or lcl_NC_033796.1_prot_XP_020255859.1_494

6. UDP-glucose:D-fructose-6-phosphate 2-alpha-D-glucosyltransferase, EC 2.4.1.14
   UDP-Glucose + D-Fructose 6-phosphate -> Uridine diphosphate + H+, proton + Sucrose 6'-phosphate  (chloroplast)
   Genes: Potri.018G124700 or Potri.018G025100 or Potri.006G064300 or Potri.017G057800 or Potri.013G095500 or Potri.001G317600
   Note: Evidence and GPR from Uniprot or BRENDA

7. sucrose-6F-phosphate phosphohydrolase, EC 3.1.3.24
   H2O, water + Sucrose 6'-phosphate -> Orthophosphate + 2 H+, proton + Sucrose  (chloroplast)
   Genes: Potri.006G199800 or Potri.008G013300 or Potri.016G066100
   Note: Evidence and GPR from Uniprot or BRENDA

Subsystem: MetaCyc:sucrose biosynthesis I (from photosynthesis)